One subsystem of AGORA2 Helicobacter pylori P12, a genome-scale metabolic model of Helicobacter pylori P12, version 2.01: 9 reactions and 12 genes.
Reactions are grouped by the subsystem they have in other AGORA2 strains.

1. Carbamoyl-Phosphate Synthase (Glutamine-Hydrolysing), EC 6.3.5.5
   2 ATP + L-glutamine + H2O + Bicarbonate => 2 ADP + Carbamoyl phosphate + L-glutamate + 2 H+ + phosphate  (cytoplasm)
   Genes: 570508.6.1265_4.peg or 570508.6.958_1.peg
   Rhea 18636; KEGG R00575; MetaNetX MNXR96485

2. aspartate carbamoyltransferase, EC 2.1.3.2
   L-aspartate + Carbamoyl phosphate => N-Carbamoyl-L-aspartate + H+ + phosphate  (cytoplasm)
   Genes: 570508.6.383_5.peg
   Rhea 20016; KEGG R01397; MetaNetX MNXR96080

3. Dihydroorotase, EC 3.5.2.3
   (S)-dihydroorotate + H2O <=> N-Carbamoyl-L-aspartate + H+  (cytoplasm)
   Genes: 570508.6.281_6.peg or 570508.6.613_6.peg
   Rhea 24299; KEGG R01993; MetaNetX MNXR97428

4. CTP Synthase (Glutamine), EC 6.3.4.2
   ATP + L-glutamine + H2O + UTP => ADP + CTP + L-glutamate + 2 H+ + phosphate  (cytoplasm)
   Genes: 570508.6.363_19.peg
   Rhea 26429; KEGG R00573; MetaNetX MNXR96945

5. dihydoorotic acid dehydrogenase (quinone8), EC 1.3.5.2
   (S)-dihydroorotate + Ubiquinone-8 => Orotate + Ubiquinol-8  (cytoplasm)
   Genes: 570508.6.455_12.peg
   MetaNetX MNXR68704

6. Orotidine-5-phosphate pyrophosphate phosphoribosyltransferase, EC 2.4.2.10
   Orotate + 5-Phospho-alpha-D-ribose 1-diphosphate => Orotidine 5-phosphate + Diphosphate  (cytoplasm)
   Genes: 570508.6.1288_13.peg
   MetaNetX MNXR69599

7. Orotidine-5-Phosphate Decarboxylase, EC 4.1.1.23
   H+ + Orotidine 5-phosphate => CO2 + UMP  (cytoplasm)
   Genes: 570508.6.5_14.peg
   Rhea 11599; KEGG R00965; MetaNetX MNXR102190

8. dihydroorotic acid (menaquinone-8), EC 1.3.5.2
   (S)-dihydroorotate + Menaquinone 8 => Menaquinol 8 + Orotate  (cytoplasm)
   Genes: 570508.6.455_12.peg
   MetaNetX MNXR26702

9. yUMP synthetase, EC 4.2.1.70
   alpha-D-Ribose 5-phosphate + uracil <=> H2O + Pseudouridine 5-phosphate  (cytoplasm)
   Genes: (unknown gene and HPP12_RS05380) or (HPP12_RS07350 and unknown genes and HPP12_RS03835 and unknown genes
   MetaNetX MNXR70083

Subsystem: Pyrimidine synthesis